One subsystem of AGORA2 Escherichia coli PA47, a genome-scale metabolic model of Escherichia coli PA47, version 2.01: 13 reactions and 10 genes.

1. ATP phosphoribosyltransferase, EC 2.4.2.17
   ATP + 5-Phospho-alpha-D-ribose 1-diphosphate -> Diphosphate + 1-(5-Phosphoribosyl)-ATP  (cytosol)
   Genes: 1005512.3.2670_1.peg

2. phosphoribosyl-ATP pyrophosphatase, EC 3.6.1.31
   H2O + 1-(5-Phosphoribosyl)-ATP -> H+ + Diphosphate + 1-(5-Phosphoribosyl)-AMP  (cytosol)
   Genes: 1005512.3.2677_5_4.peg

3. phosphoribosyl-AMP cyclohydrolase, EC 3.5.4.19
   H2O + 1-(5-Phosphoribosyl)-AMP -> 1-(5-Phosphoribosyl)-5-[(5-phosphoribosylamino)methylideneamino]imidazole-4-carboxamide  (cytosol)
   Genes: 1005512.3.2677_5_4.peg

4. 1-(5-phosphoribosyl)-5-[(5-phosphoribosylamino)methylideneamino)imidazole-4-carboxamide isomerase, EC 5.3.1.16
   1-(5-Phosphoribosyl)-5-[(5-phosphoribosylamino)methylideneamino]imidazole-4-carboxamide <-> 5-[(5-phospho-1-deoxyribulos-1-ylamino)methylideneamino]-1-(5-phosphoribosyl)imidazole-4-carboxamide  (cytosol)
   Genes: 1005512.3.2675_6.peg

5. Imidazole-glycerol-3-phosphate synthase, EC 2.4.2.-
   L-glutamine + 5-[(5-phospho-1-deoxyribulos-1-ylamino)methylideneamino]-1-(5-phosphoribosyl)imidazole-4-carboxamide -> 5-Amino-1-(5-Phospho-D-ribosyl)imidazole-4-carboxamide + D-erythro-1-(Imidazol-4-yl)glycerol 3-phosphate + L-glutamate + H+  (cytosol)
   Genes: 1005512.3.2674_7.peg

6. imidazoleglycerol-phosphate dehydratase, EC 4.2.1.19
   D-erythro-1-(Imidazol-4-yl)glycerol 3-phosphate -> H2O + 3-(Imidazol-4-yl)-2-oxopropyl phosphate  (cytosol)
   Genes: 1005512.3.2673_11_8.peg

7. Histidinol-phosphate aminotransferase (EC 2.6.1.9)
   2-Oxoglutarate + L-Histidinol phosphate <-> L-glutamate + 3-(Imidazol-4-yl)-2-oxopropyl phosphate  (cytosol)
   Genes: 1005512.3.2672_9.peg

8. histidinol-phosphatase, EC 3.1.3.15
   H2O + L-Histidinol phosphate -> L-Histidinol + phosphate  (cytosol)
   Genes: 1005512.3.2673_11_8.peg

9. histidinol dehydrogenase, EC 1.1.1.23
   H2O + L-Histidinol + 2 NAD+ -> 3 H+ + L-histidine + 2 NADH  (cytosol)
   Genes: 1005512.3.2671_15.peg

10. Histidase, EC 4.3.1.3
   L-histidine -> Ammonium + Urocanate  (cytosol)
   Genes: BC45_RS27520

11. L-histidinol:NAD+ oxidoreductase
   L-Histidinol + NAD+ <-> H+ + L-Histidinal + NADH  (cytosol)
   Genes: BC45_RS11840

12. L-histidinal:NAD+ oxidoreductase
   H2O + L-Histidinal + NAD+ -> 2 H+ + L-histidine + NADH  (cytosol)
   Genes: BC45_RS11840

13. iad[c] amidohydrolase, EC 3.5.1.4
   H2O + Indole-3-acetamide -> indole-3-acetate + Ammonium  (cytosol)
   Genes: BC45_RS21980

Genes: 1005512.3.2670_1.peg, BC45_RS27520, 1005512.3.2671_15.peg, BC45_RS11840, 1005512.3.2673_11_8.peg, 1005512.3.2672_9.peg, 1005512.3.2674_7.peg, BC45_RS21980, 1005512.3.2677_5_4.peg, 1005512.3.2675_6.peg

Subsystem: Histidine metabolism